One subsystem of AGORA2 Streptococcus equinus ATCC 9812, a genome-scale metabolic model of Streptococcus equinus ATCC 9812, version 2.01: 61 reactions and 28 genes.

1. Adenylate Kinase, EC 2.7.4.3
   AMP + ATP ⇌ 2 ADP  (cytosol)
   Genes: 525379.3.1361_17.peg

2. Adentylate Kinase (GTP), EC 2.7.4.10, 2.7.4.4
   AMP + GTP ⇌ ADP + GDP  (cytosol)
   Genes: 525379.3.1361_17.peg

3. Adenylate Cyclase, EC 4.6.1.1
   ATP → 3,5-cyclic AMP(1-) + Diphosphate  (cytosol)
   Genes: 525379.3.peg.1324

4. ADPribose Diphosphatase, EC 3.6.1.13
   ADPribose + H2O → AMP + 2 H+ + alpha-D-Ribose 5-phosphate  (cytosol)
   Genes: 525379.3.peg.609

5. 3, 5-Bisphosphate Nucleotidase, EC 3.1.3.7, 3.1.3.97
   H2O + adenosine 3,5-bismonophosphate(4-) → AMP + phosphate  (cytosol)

6. ATPcytidine 5-Phosphotransferase, EC 2.7.1.213, 2.7.1.48
   ATP + Cytidine → ADP + CMP + H+  (cytosol)
   Genes: 525379.3.peg.1115

7. cytidine kinase (GTP), EC 2.7.1.213, 2.7.1.48
   Cytidine + GTP → CMP + GDP + H+  (cytosol)
   Genes: 525379.3.peg.1115

8. Cytidylate Kinase (CMP), EC 2.7.4.14, 2.7.4.25
   ATP + CMP ⇌ ADP + CDP  (cytosol)
   Genes: 525379.3.peg.340

9. adenylate kinase (CTP)
   AMP + CTP ⇌ ADP + CDP  (cytosol)
   Genes: 525379.3.1361_17.peg

10. Nucleoside-Diphosphate Kinase (ATP:CDP), EC 2.7.4.6
   ATP + CDP ⇌ ADP + CTP  (cytosol)
   Genes: 525379.3.peg.412

11. ribonucleoside-triphosphate reductase (CTP), EC 1.17.4.2
   CTP + Reduced thioredoxin → dCTP + H2O + Oxidized thioredoxin  (cytosol)
   Genes: 525379.3.peg.930

12. adenylate kinase (dCTP)
   AMP + dCTP ⇌ ADP + dCDP  (cytosol)
   Genes: 525379.3.1361_17.peg

13. Cytidylate Kinase (dCMP), EC 2.7.4.13, 2.7.4.14, 2.7.4.25
   ATP + dCMP ⇌ ADP + dCDP  (cytosol)
   Genes: 525379.3.peg.340

14. Nucleoside-Diphosphate Kinase (ATP:dCDP), EC 2.7.4.6
   ATP + dCDP ⇌ ADP + dCTP  (cytosol)
   Genes: 525379.3.peg.412

15. Ribonucleoside-Diphosphate Reductase (CDP), EC 1.17.4.1
   CDP + Reduced thioredoxin → dCDP + H2O + Oxidized thioredoxin  (cytosol)
   Genes: 525379.3.peg.1095 and 525379.3.peg.1096 and 525379.3.peg.1627

16. Deoxyuridine Kinase (ATP:Deoxyuridine), EC 2.7.1.145, 2.7.1.21
   ATP + Deoxyuridine → ADP + dUMP + H+  (cytosol)
   Genes: 525379.3.peg.1341

17. Thymidylate Synthase, EC 2.1.1.45
   dUMP + 5,10-Methylenetetrahydrofolate → 7,8-Dihydrofolate + dTMP  (cytosol)
   Genes: 525379.3.220_20.peg

18. DTMP Kinase, EC 2.7.4.12, 2.7.4.13, 2.7.4.9
   ATP + dTMP → ADP + dTDP  (cytosol)
   Genes: 525379.3.peg.631

19. adenylate kinase (dTTP)
   AMP + dTTP ⇌ ADP + dTDP  (cytosol)
   Genes: 525379.3.1361_17.peg

20. Nucleoside-Diphosphate Kinase (ATP:dTDP), EC 2.7.4.6
   ATP + dTDP ⇌ ADP + dTTP  (cytosol)
   Genes: 525379.3.peg.412

21. Nucleoside triphosphate pyrophosphorylase (dttp), EC 3.6.1.19
   dTTP + H2O → dTMP + H+ + Diphosphate  (cytosol)

22. ATP:dUMP Phosphotransferase, EC 3.2.1.18
   ATP + dUMP ⇌ ADP + dUDP  (cytosol)
   Genes: 525379.3.peg.594

23. adenylate kinase (dUTP)
   AMP + dUTP ⇌ ADP + dUDP  (cytosol)
   Genes: 525379.3.1361_17.peg

24. Nucleoside-Diphosphate Kinase (ATP:dUDP), EC 2.7.4.6
   ATP + dUDP ⇌ ADP + dUTP  (cytosol)
   Genes: 525379.3.peg.412

25. Deoxyuridine Phosphorylase, EC 2.4.2.1, 2.4.2.2, 2.4.2.3, 2.4.2.4
   Deoxyuridine + phosphate ⇌ 2-Deoxy-D-ribose 1-phosphate + uracil  (cytosol)
   Genes: 525379.3.peg.1253 and 525379.3.peg.1255

26. Nucleoside-Diphosphate Kinase (ATP:GDP), EC 2.7.4.6
   ATP + GDP ⇌ ADP + GTP  (cytosol)
   Genes: 525379.3.peg.412

27. Nucleoside-Diphosphate Kinase (ATP:UDP), EC 2.7.4.6
   ATP + UDP ⇌ ADP + UTP  (cytosol)
   Genes: 525379.3.412_16.peg

28. CTP Synthase (NH3), EC 6.3.4.2
   ATP + Ammonium + UTP → ADP + CTP + 2 H+ + phosphate  (cytosol)
   Genes: 525379.3.peg.1552

29. UTPcytidine 5-phosphotransferase, EC 2.7.1.48
   Cytidine + UTP → CMP + H+ + UDP  (cytosol)
   Genes: 525379.3.peg.1115

30. ribonucleoside-triphosphate reductase (UTP), EC 1.17.4.2
   Reduced thioredoxin + UTP → dUTP + H2O + Oxidized thioredoxin  (cytosol)
   Genes: 525379.3.peg.930

31. Uridine triphosphate:AMP phosphotransferase, EC 2.7.4.10
   AMP + UTP ⇌ ADP + UDP  (cytosol)
   Genes: 525379.3.1361_17.peg

32. guanosine-3,5-bis(diphosphate) 3-diphosphatase, EC 3.1.7.2
   H2O + Guanosine 3,5-bis(diphosphate) → GDP + Diphosphate  (cytosol)
   Genes: 525379.3.peg.1183

33. Purine-Nucleoside Phosphorylase (Adenosine), EC 2.4.2.1
   Adenosine + phosphate ⇌ Adenine + alpha-D-Ribose 1-phosphate  (cytosol)
   Genes: 525379.3.peg.1253 and 525379.3.peg.1255

34. Purine-Nucleoside Phosphorylase (Xanthosine), EC 2.4.2.-, 2.4.2.1
   phosphate + xanthosine ⇌ alpha-D-Ribose 1-phosphate + Xanthine  (cytosol)
   Genes: 525379.3.peg.1253 and 525379.3.peg.1255

35. Ribonucleoside-Diphosphate Reductase (ADP), EC 1.17.4.1
   ADP + Reduced thioredoxin → dADP + H2O + Oxidized thioredoxin  (cytosol)
   Genes: 525379.3.peg.1095 and 525379.3.peg.1096 and 525379.3.peg.1627

36. adenylate kinase (dATP)
   AMP + dATP ⇌ ADP + dADP  (cytosol)
   Genes: 525379.3.1361_17.peg

37. guanylate kinase (GMPdATP), EC 2.7.4.8
   dATP + GMP ⇌ dADP + GDP  (cytosol)
   Genes: 525379.3.peg.1427

38. Nucleoside-Diphosphate Kinase (ATP:dADP), EC 2.7.4.6
   ATP + dADP ⇌ ADP + dATP  (cytosol)
   Genes: 525379.3.peg.412

39. ATP:AMP Phosphotransferase Ec:2.7.4.11
   ATP + dAMP(2-) ⇌ ADP + dADP  (cytosol)
   Genes: 525379.3.peg.1361

40. Ribonucleoside-Diphosphate Reductase (GDP), EC 1.17.4.1
   GDP + Reduced thioredoxin → dGDP + H2O + Oxidized thioredoxin  (cytosol)
   Genes: 525379.3.peg.1095 and 525379.3.peg.1096 and 525379.3.peg.1627

41. adenylate kinase (dGTP)
   AMP + dGTP ⇌ ADP + dGDP  (cytosol)
   Genes: 525379.3.1361_17.peg

42. Deoxyguanylate Kinase (dGMP:ATP), EC 2.7.4.12, 2.7.4.13, 2.7.4.8
   ATP + dGMP ⇌ ADP + dGDP  (cytosol)
   Genes: 525379.3.peg.1427

43. Nucleoside-Diphosphate Kinase (ATP:dGDP), EC 2.7.4.6
   ATP + dGDP ⇌ ADP + dGTP  (cytosol)
   Genes: 525379.3.peg.412

44. Nucleoside triphosphate tripolyhydrolase, EC 3.1.5.1
   dGTP + H2O → Deoxyguanosine + triphosphate(5-)  (cytosol)
   Genes: 525379.3.peg.499

45. ATP:Deoxyguanosine 5-Phosphotransferase, EC 2.7.1.113
   ATP + Deoxyguanosine → ADP + dGMP + H+  (cytosol)
   Genes: 525379.3.peg.8

46. adenylate kinase (Inorganic triphosphate), EC 2.7.4.3
   AMP + triphosphate(5-) ⇌ ADP + Diphosphate  (cytosol)
   Genes: 525379.3.peg.1361

47. Ribonucleoside-Diphosphate Reductase (UDP), EC 1.17.4.1
   Reduced thioredoxin + UDP → dUDP + H2O + Oxidized thioredoxin  (cytosol)
   Genes: 525379.3.peg.1095 and 525379.3.peg.1096 and 525379.3.peg.1627

48. ribonucleoside-triphosphate reductase (ATP), EC 1.17.4.2
   ATP + Reduced thioredoxin → dATP + H2O + Oxidized thioredoxin  (cytosol)
   Genes: 525379.3.peg.930

49. ribonucleoside-triphosphate reductase (GTP), EC 1.17.4.2
   GTP + Reduced thioredoxin → dGTP + H2O + Oxidized thioredoxin  (cytosol)
   Genes: 525379.3.peg.930

50. Thymidine Kinase (ATP:Thymidine), EC 2.7.1.145, 2.7.1.21
   ATP + Thymidine → ADP + dTMP + H+  (cytosol)
   Genes: 525379.3.peg.1341

51. UMP Kinase, EC 2.7.4.14, 2.7.4.22, 2.7.4.4
   ATP + UMP ⇌ ADP + UDP  (cytosol)
   Genes: 525379.3.peg.594

52. Adenylosuccinate Synthase, EC 6.3.4.4
   L-aspartate + GTP + IMP → N6-(1,2-Dicarboxyethyl)-AMP + GDP + 2 H+ + phosphate  (cytosol)
   Genes: 525379.3.897.peg

53. ITPcytidine 5-phosphotransferase, EC 2.7.4.14
   Cytidine + ITP(3-) → CMP + H+ + IDP(3-)  (cytosol)
   Genes: 525379.3.peg.340

54. Nucleoside-Diphosphate Kinase (ATP:IDP), EC 2.7.4.6
   ATP + IDP(3-) ⇌ ADP + ITP(3-)  (cytosol)
   Genes: 525379.3.peg.412

55. Deoxyadenosine Deaminase, EC 3.5.4.4
   2-deoxyadenosine + H2O + H+ → Deoxyinosine + Ammonium  (cytosol)
   Genes: 525379.3.peg.459

56. Deoxyadenosine Kinase, EC 2.7.1.145, 2.7.1.74, 2.7.1.76
   ATP + 2-deoxyadenosine → ADP + dAMP(2-) + H+  (cytosol)
   Genes: 525379.3.peg.8

57. 5-Nucleotidase (dAMP), EC 3.1.3.5, 3.1.3.89
   dAMP(2-) + H2O → 2-deoxyadenosine + phosphate  (cytosol)

58. Guanylate Kinase (GMP:ATP), EC 2.7.4.8
   ATP + GMP ⇌ ADP + GDP  (cytosol)
   Genes: 525379.3.peg.1427

59. GMP Reductase, EC 1.7.1.7
   GMP + 2 H+ + NADPH → IMP + NADP+ + Ammonium  (cytosol)
   Genes: 525379.3.1335.peg

60. IMP Dehydrogenase, EC 1.1.1.205
   H2O + IMP + NAD+ → H+ + NADH + Xanthosine 5-phosphate  (cytosol)
   Genes: 525379.3.1352_19.peg

61. GMP Synthase, EC 6.3.5.2
   ATP + L-glutamine + H2O + Xanthosine 5-phosphate → AMP + L-glutamate + GMP + 2 H+ + Diphosphate  (cytosol)
   Genes: 525379.3.991_17.peg

Genes: 525379.3.1361_17.peg, 525379.3.peg.1361, 525379.3.peg.1324, 525379.3.peg.609, 525379.3.897.peg, 525379.3.peg.1552, 525379.3.peg.1115, 525379.3.peg.340, 525379.3.peg.459, 525379.3.peg.8, 525379.3.peg.1427, 525379.3.peg.631, 525379.3.peg.1341, 525379.3.peg.1253, 525379.3.peg.1255, 525379.3.1335.peg, 525379.3.991_17.peg, 525379.3.1352_19.peg, 525379.3.peg.412, 525379.3.412_16.peg, 525379.3.peg.499, 525379.3.peg.1183, 525379.3.peg.1095, 525379.3.peg.1096, 525379.3.peg.1627, 525379.3.peg.930, 525379.3.220_20.peg, 525379.3.peg.594

Subsystem: Nucleotide interconversion